Pathway: Aminoacyl-tRNA biosynthesis - Yersinia pseudotuberculosis IP 32953 (serotype 1)
KEGG pathway ypo00970
Organism: Yersinia pseudotuberculosis IP 32953 (serotype 1) (Prokaryotes > Bacteria > Enterobacteria > Yersinia)
Genes are placed on KEGG's reference pathway by orthology. The organism may not use every step.
Class: Genetic Information Processing > Translation

Reactions:
  L-Tyrosine => L-Tyrosyl-tRNA(Tyr). ATP + L-Tyrosine + tRNA(Tyr) <=> AMP + Diphosphate + L-Tyrosyl-tRNA(Tyr) (R02918, EC 6.1.1.1). Catalysed by tyrosyl-tRNA synthetase: tyrS (BZ17_177).
  L-Alanine => L-Alanyl-tRNA. ATP + L-Alanine + tRNA(Ala) <=> AMP + Diphosphate + L-Alanyl-tRNA (R03038, EC 6.1.1.7). Catalysed by alanyl-tRNA synthetase: alaS (BZ17_1731).
  L-Arginine => L-Arginyl-tRNA(Arg). ATP + L-Arginine + tRNA(Arg) <=> AMP + Diphosphate + L-Arginyl-tRNA(Arg) (R03646, EC 6.1.1.19). Catalysed by arginyl-tRNA synthetase: argS (BZ17_436).
  L-Asparagine => L-Asparaginyl-tRNA(Asn). ATP + L-Asparagine + tRNA(Asn) <=> AMP + Diphosphate + L-Asparaginyl-tRNA(Asn) (R03648, EC 6.1.1.22). Catalysed by asparaginyl-tRNA synthetase: asnS (BZ17_1081).
  L-Cysteine => L-Cysteinyl-tRNA(Cys). ATP + L-Cysteine + tRNA(Cys) <=> AMP + Diphosphate + L-Cysteinyl-tRNA(Cys) (R03650, EC 6.1.1.16). Catalysed by cysteinyl-tRNA synthetase: cysS (BZ17_1511).
  L-Glutamine => Glutaminyl-tRNA. ATP + L-Glutamine + tRNA(Gln) <=> AMP + Diphosphate + Glutaminyl-tRNA (R03652, EC 6.1.1.18). Catalysed by glutaminyl-tRNA synthetase: glnS (BZ17_1416).
  Glycine => Glycyl-tRNA(Gly). ATP + Glycine + tRNA(Gly) <=> AMP + Diphosphate + Glycyl-tRNA(Gly) (R03654, EC 6.1.1.14). Catalysed by glycyl-tRNA synthetase alpha chain: glyQ (BZ17_2666); glycyl-tRNA synthetase beta chain: glyS (BZ17_2665).
  L-Histidine => L-Histidyl-tRNA(His). ATP + L-Histidine + tRNA(His) <=> AMP + Diphosphate + L-Histidyl-tRNA(His) (R03655, EC 6.1.1.21). Catalysed by histidyl-tRNA synthetase: hisS (BZ17_3790).
  L-Isoleucine => L-Isoleucyl-tRNA(Ile). ATP + L-Isoleucine + tRNA(Ile) <=> AMP + Diphosphate + L-Isoleucyl-tRNA(Ile) (R03656, EC 6.1.1.5). Catalysed by isoleucyl-tRNA synthetase: ileS (BZ17_1939).
  L-Leucine => L-Leucyl-tRNA. ATP + L-Leucine + tRNA(Leu) <=> AMP + Diphosphate + L-Leucyl-tRNA (R03657, EC 6.1.1.4). Catalysed by leucyl-tRNA synthetase: leuS (BZ17_1440).
  L-Lysine => L-Lysyl-tRNA. ATP + L-Lysine + tRNA(Lys) <=> AMP + Diphosphate + L-Lysyl-tRNA (R03658, EC 6.1.1.6). Catalysed by lysyl-tRNA synthetase, class II: lysS (BZ17_3447).
  L-Methionine => L-Methionyl-tRNA. ATP + L-Methionine + tRNA(Met) <=> AMP + Diphosphate + L-Methionyl-tRNA (R03659, EC 6.1.1.10). Catalysed by methionyl-tRNA synthetase: metG (BZ17_981).
  L-Methionyl-tRNA + 10-Formyltetrahydrofolate <=> Tetrahydrofolate + N-Formylmethionyl-tRNA (R03940, EC 2.1.2.9). Catalysed by methionyl-tRNA formyltransferase: fmt (BZ17_2921).
  L-Phenylalanine => L-Phenylalanyl-tRNA(Phe). ATP + L-Phenylalanine + tRNA(Phe) <=> AMP + Diphosphate + L-Phenylalanyl-tRNA(Phe) (R03660, EC 6.1.1.20). Catalysed by phenylalanyl-tRNA synthetase alpha chain: pheS (BZ17_117); phenylalanyl-tRNA synthetase beta chain: pheT (BZ17_118).
  L-Proline => L-Prolyl-tRNA(Pro). ATP + L-Proline + tRNA(Pro) <=> AMP + Diphosphate + L-Prolyl-tRNA(Pro) (R03661, EC 6.1.1.15). Catalysed by prolyl-tRNA synthetase: proS (BZ17_3643).
  L-Serine => L-Seryl-tRNA(Ser). ATP + L-Serine + tRNA(Ser) <=> AMP + Diphosphate + L-Seryl-tRNA(Ser) (R03662, EC 6.1.1.11). Catalysed by seryl-tRNA synthetase: serS (BZ17_1114).
  L-Threonine => L-Threonyl-tRNA(Thr). ATP + L-Threonine + tRNA(Thr) <=> AMP + Diphosphate + L-Threonyl-tRNA(Thr) (R03663, EC 6.1.1.3). Catalysed by threonyl-tRNA synthetase: thrS (BZ17_113).
  L-Tryptophan => L-Tryptophanyl-tRNA(Trp). ATP + L-Tryptophan + tRNA(Trp) <=> AMP + Diphosphate + L-Tryptophanyl-tRNA(Trp) (R03664, EC 6.1.1.2). Catalysed by tryptophanyl-tRNA synthetase: trpS (BZ17_2842).
  L-Valine => L-Valyl-tRNA(Val). ATP + L-Valine + tRNA(Val) <=> AMP + Diphosphate + L-Valyl-tRNA(Val) (R03665, EC 6.1.1.9). Catalysed by valyl-tRNA synthetase: valS (BZ17_2033).
  L-Aspartate => L-Aspartyl-tRNA(Asp). tRNA(Asp) + L-Aspartate + ATP <=> L-Aspartyl-tRNA(Asp) + Diphosphate + AMP (R05577, EC 6.1.1.12). Catalysed by aspartyl-tRNA synthetase: aspS (BZ17_429).
  L-Glutamate => L-Glutamyl-tRNA(Glu). tRNA(Glu) + L-Glutamate + ATP <=> L-Glutamyl-tRNA(Glu) + Diphosphate + AMP (R05578, EC 6.1.1.17). Catalysed by glutamyl-tRNA synthetase: gltX (BZ17_3926).
  L-Serine => L-Seryl-tRNA(Sec). ATP + L-Serine + tRNA(Sec) <=> AMP + Diphosphate + L-Seryl-tRNA(Sec) (R08218, EC 6.1.1.11). Catalysed by seryl-tRNA synthetase: serS.
  L-Seryl-tRNA(Sec) => L-Selenocysteinyl-tRNA(Sec). L-Seryl-tRNA(Sec) + Selenophosphoric acid <=> L-Selenocysteinyl-tRNA(Sec) + Orthophosphate (R08219, EC 2.9.1.1). Catalysed by L-seryl-tRNA(Ser) seleniumtransferase: selA (BZ17_2648).

Other genes on the map:
  BZ17_1700: tRNA-Ala [K14218]
  BZ17_2309: tRNA-Ala [K14218]
  BZ17_2932: tRNA-Ala [K14218]
  BZ17_3923: tRNA-Ala [K14218]
  BZ17_3925: tRNA-Ala [K14218]
  BZ17_1508: tRNA-Arg [K14219]
  BZ17_1725: tRNA-OTHER [K14219]
  BZ17_1726: tRNA-Arg [K14219]
  BZ17_1727: tRNA-Arg [K14219]
  BZ17_1728: tRNA-Arg [K14219]
  BZ17_2408: tRNA-Arg [K14219]
  BZ17_3988: tRNA-Arg [K14219]
  BZ17_555: tRNA-Asn [K14220]
  BZ17_894: tRNA-Asn [K14220]
  BZ17_905: tRNA-Asn [K14220]
  BZ17_2465: tRNA-Asp [K14221]
  BZ17_3654: tRNA-Asp [K14221]
  BZ17_3663: tRNA-Asp [K14221]
  BZ17_760: tRNA-Cys [K14222]
  BZ17_1425: tRNA-Gln [K14223]
  BZ17_1426: tRNA-Gln [K14223]
  BZ17_1428: tRNA-Gln [K14223]
  BZ17_2270: tRNA-Glu [K14224]
  BZ17_2468: tRNA-Glu [K14224]
  BZ17_2586: tRNA-Glu [K14224]
  BZ17_3651: tRNA-Glu [K14224]
  BZ17_2146: tRNA-Gly [K14225]
  BZ17_2148: tRNA-Gly [K14225]
  BZ17_2149: tRNA-Gly [K14225]
  BZ17_2300: tRNA-Gly [K14225]
  BZ17_3448: tRNA-Gly [K14225]
  BZ17_761: tRNA-Gly [K14225]
  BZ17_2407: tRNA-His [K14226]
  BZ17_1701: tRNA-Ile [K14227]
  BZ17_2310: tRNA-Ile [K14227]
  BZ17_2931: tRNA-Ile [K14227]
  BZ17_1424: tRNA-Leu [K14228]
  BZ17_1988: tRNA-Leu [K14228]
  BZ17_1989: tRNA-Leu [K14228]
  BZ17_1990: tRNA-Leu [K14228]
  BZ17_2028: tRNA-Leu [K14228]
  BZ17_2087: tRNA-Leu [K14228]
  BZ17_2405: tRNA-Leu [K14228]
  BZ17_759: tRNA-Leu [K14228]
  BZ17_1369: tRNA-Lys [K14229]
  BZ17_1370: tRNA-OTHER [K14229]
  BZ17_1371: tRNA-Lys [K14229]
  BZ17_1372: tRNA-Lys [K14229]
  BZ17_1373: tRNA-Lys [K14229]
  BZ17_1374: tRNA-Lys [K14229]
  BZ17_1375: tRNA-Lys [K14229]
  BZ17_3930: tRNA-Lys [K14229]
  BZ17_769: tRNA-Lys [K14229]
  BZ17_1423: tRNA-Met [K14230]
  BZ17_1427: tRNA-Met [K14230]
  BZ17_2086: tRNA-Met [K14230]
  BZ17_3189: tRNA-Met [K14230]
  BZ17_3596: tRNA-Met [K14230]
  BZ17_3597: tRNA-Met [K14230]
  BZ17_3598: tRNA-Met [K14230]
  BZ17_2175: tRNA-Phe [K14231]
  BZ17_3377: tRNA-Phe [K14231]
  BZ17_1226: tRNA-Pro [K14232]
  BZ17_2404: tRNA-Pro [K14232]
  BZ17_2738: tRNA-Pro [K14232]
  BZ17_1051: tRNA-Ser [K14233]
  BZ17_1264: tRNA-Ser [K14233]
  BZ17_1729: tRNA-Ser [K14233]
  BZ17_447: tRNA-Ser [K14233]
  BZ17_455: tRNA-Ser [K14233]
  BZ17_1263: tRNA-Thr [K14234]
  BZ17_2299: tRNA-Thr [K14234]
  BZ17_2302: tRNA-Thr [K14234]
  BZ17_2936: tRNA-Thr [K14234]
  BZ17_2464: tRNA-Trp [K14235]
  BZ17_2301: tRNA-Tyr [K14236]
  BZ17_366: tRNA-Tyr [K14236]
  BZ17_367: tRNA-Tyr [K14236]
  BZ17_149: tRNA-Val [K14237]
  BZ17_151: tRNA-Val [K14237]
  BZ17_152: tRNA-Val [K14237]
  BZ17_3927: tRNA-Val [K14237]
  BZ17_3928: tRNA-Val [K14237]
  BZ17_3929: tRNA-Val [K14237]
  BZ17_2695: tRNA-Sec [K14238]

Compounds on the reference map, across all species:
L-Glutamate; Glycine; L-Alanine; L-Lysine; L-Aspartate; L-Arginine; L-Glutamine; L-Serine; L-Methionine; L-Tryptophan; L-Phenylalanine; L-Tyrosine; L-Cysteine; Tetrahydrofolate; L-Leucine; L-Histidine; L-Proline; L-Asparagine; L-Valine; L-Threonine; 10-Formyltetrahydrofolate; L-Isoleucine; L-Alanyl-tRNA; O-Phospho-L-serine; L-Lysyl-tRNA; L-Leucyl-tRNA; L-Arginyl-tRNA(Arg); Glutaminyl-tRNA; Glycyl-tRNA(Gly); L-Methionyl-tRNA; L-Seryl-tRNA(Ser); L-Valyl-tRNA(Val); L-Prolyl-tRNA(Pro); L-Tyrosyl-tRNA(Tyr); L-Aspartyl-tRNA(Asp); L-Glutamyl-tRNA(Glu); L-Histidyl-tRNA(His); L-Threonyl-tRNA(Thr); L-Cysteinyl-tRNA(Cys); L-Isoleucyl-tRNA(Ile); N-Formylmethionyl-tRNA; L-Asparaginyl-tRNA(Asn); L-Phenylalanyl-tRNA(Phe); L-Tryptophanyl-tRNA(Trp); L-Glutamyl-tRNA(Gln); L-Aspartyl-tRNA(Asn); L-Seryl-tRNA(Sec); L-Selenocysteinyl-tRNA(Sec); L-Pyrrolysine; O-Phosphoseryl-tRNA(Sec); O-Phosphoseryl-tRNA(Cys); L-Pyrrolysyl-tRNA(Pyl)

Related pathways:
  Alanine, aspartate and glutamate metabolism; Glycine, serine and threonine metabolism; Cysteine and methionine metabolism; Valine, leucine and isoleucine biosynthesis; Lysine biosynthesis; Arginine and proline metabolism; Histidine metabolism; Tryptophan metabolism; Phenylalanine, tyrosine and tryptophan biosynthesis
